Reactions with no subsystem in Mycobacterium bovis BCG str. Mexico (part 6 of 8)
Subsystem of Path2Models BMID000000140279, a genome-scale metabolic model of Mycobacterium bovis BCG str. Mexico. It holds 946 reactions and 635 genes.

- caprate + CoA + ATP <-> diphosphate(3-) + AMP + decanoyl-CoA in the intracellular. MNXR1994_i (EC 6.2.1.3), encoded by MetaCyc_GJXR_39_MONOMER or MetaCyc_GJXR_106_MONOMER or MetaCyc_GJXR_126_MONOMER or MetaCyc_GJXR_175_MONOMER or MetaCyc_GJXR_223_MONOMER or MetaCyc_GJXR_280_MONOMER or MetaCyc_GJXR_417_MONOMER or MetaCyc_GJXR_571_MONOMER or MetaCyc_GJXR_888_MONOMER or MetaCyc_GJXR_1105_MONOMER or MetaCyc_GJXR_1236_MONOMER or MetaCyc_GJXR_1242_MONOMER or MetaCyc_GJXR_1255_MONOMER or MetaCyc_GJXR_1400_MONOMER or MetaCyc_GJXR_1482_MONOMER or MetaCyc_GJXR_1567_MONOMER or MetaCyc_GJXR_1575_MONOMER or MetaCyc_GJXR_1596_MONOMER or MetaCyc_GJXR_1716_MONOMER or MetaCyc_GJXR_1785_MONOMER or MetaCyc_GJXR_1969_MONOMER or MetaCyc_GJXR_2215_MONOMER or MetaCyc_GJXR_2549_MONOMER or MetaCyc_GJXR_2640_MONOMER or MetaCyc_GJXR_2985_MONOMER or MetaCyc_GJXR_2996_MONOMER or MetaCyc_GJXR_3002_MONOMER or MetaCyc_GJXR_3004_MONOMER or MetaCyc_GJXR_3152_MONOMER or MetaCyc_GJXR_3617_MONOMER or MetaCyc_GJXR_3619_MONOMER or MetaCyc_GJXR_3666_MONOMER or MetaCyc_GJXR_3914_MONOMER.
- diphosphate(3-) + AMP + eicosapentaenoyl-CoA <-> CoA + all-cis-5,8,11,14,17-icosapentaenoate + ATP in the intracellular. MNXR62726_i (EC 6.2.1.3), encoded by MetaCyc_GJXR_39_MONOMER or MetaCyc_GJXR_106_MONOMER or MetaCyc_GJXR_126_MONOMER or MetaCyc_GJXR_175_MONOMER or MetaCyc_GJXR_223_MONOMER or MetaCyc_GJXR_280_MONOMER or MetaCyc_GJXR_417_MONOMER or MetaCyc_GJXR_571_MONOMER or MetaCyc_GJXR_888_MONOMER or MetaCyc_GJXR_1105_MONOMER or MetaCyc_GJXR_1236_MONOMER or MetaCyc_GJXR_1242_MONOMER or MetaCyc_GJXR_1255_MONOMER or MetaCyc_GJXR_1400_MONOMER or MetaCyc_GJXR_1482_MONOMER or MetaCyc_GJXR_1567_MONOMER or MetaCyc_GJXR_1575_MONOMER or MetaCyc_GJXR_1596_MONOMER or MetaCyc_GJXR_1716_MONOMER or MetaCyc_GJXR_1785_MONOMER or MetaCyc_GJXR_1969_MONOMER or MetaCyc_GJXR_2215_MONOMER or MetaCyc_GJXR_2549_MONOMER or MetaCyc_GJXR_2640_MONOMER or MetaCyc_GJXR_2985_MONOMER or MetaCyc_GJXR_2996_MONOMER or MetaCyc_GJXR_3002_MONOMER or MetaCyc_GJXR_3004_MONOMER or MetaCyc_GJXR_3152_MONOMER or MetaCyc_GJXR_3617_MONOMER or MetaCyc_GJXR_3619_MONOMER or MetaCyc_GJXR_3666_MONOMER or MetaCyc_GJXR_3914_MONOMER.
- diphosphate(3-) + AMP + α-linolenoyl-CoA <-> CoA + ATP + alpha-linolenate in the intracellular. MNXR55347_i (EC 6.2.1.3), encoded by MetaCyc_GJXR_39_MONOMER or MetaCyc_GJXR_106_MONOMER or MetaCyc_GJXR_126_MONOMER or MetaCyc_GJXR_175_MONOMER or MetaCyc_GJXR_223_MONOMER or MetaCyc_GJXR_280_MONOMER or MetaCyc_GJXR_417_MONOMER or MetaCyc_GJXR_571_MONOMER or MetaCyc_GJXR_888_MONOMER or MetaCyc_GJXR_1105_MONOMER or MetaCyc_GJXR_1236_MONOMER or MetaCyc_GJXR_1242_MONOMER or MetaCyc_GJXR_1255_MONOMER or MetaCyc_GJXR_1400_MONOMER or MetaCyc_GJXR_1482_MONOMER or MetaCyc_GJXR_1567_MONOMER or MetaCyc_GJXR_1575_MONOMER or MetaCyc_GJXR_1596_MONOMER or MetaCyc_GJXR_1716_MONOMER or MetaCyc_GJXR_1785_MONOMER or MetaCyc_GJXR_1969_MONOMER or MetaCyc_GJXR_2215_MONOMER or MetaCyc_GJXR_2549_MONOMER or MetaCyc_GJXR_2640_MONOMER or MetaCyc_GJXR_2985_MONOMER or MetaCyc_GJXR_2996_MONOMER or MetaCyc_GJXR_3002_MONOMER or MetaCyc_GJXR_3004_MONOMER or MetaCyc_GJXR_3152_MONOMER or MetaCyc_GJXR_3617_MONOMER or MetaCyc_GJXR_3619_MONOMER or MetaCyc_GJXR_3666_MONOMER or MetaCyc_GJXR_3914_MONOMER.
- diphosphate(3-) + AMP + 3-[(3aS,4S,7aS)-7a-methyl-1,5-dioxo-octahydro-1H-inden-4-yl]propanoyl-CoA <-> CoA + ATP + 9,17-dioxo-1,2,3,4,10,19-hexanorandrostan-5-oate in the intracellular. MNXR22341_i (EC 6.2.1.3), encoded by MetaCyc_GJXR_39_MONOMER or MetaCyc_GJXR_106_MONOMER or MetaCyc_GJXR_126_MONOMER or MetaCyc_GJXR_175_MONOMER or MetaCyc_GJXR_223_MONOMER or MetaCyc_GJXR_280_MONOMER or MetaCyc_GJXR_417_MONOMER or MetaCyc_GJXR_571_MONOMER or MetaCyc_GJXR_888_MONOMER or MetaCyc_GJXR_1105_MONOMER or MetaCyc_GJXR_1236_MONOMER or MetaCyc_GJXR_1242_MONOMER or MetaCyc_GJXR_1255_MONOMER or MetaCyc_GJXR_1400_MONOMER or MetaCyc_GJXR_1482_MONOMER or MetaCyc_GJXR_1567_MONOMER or MetaCyc_GJXR_1575_MONOMER or MetaCyc_GJXR_1596_MONOMER or MetaCyc_GJXR_1716_MONOMER or MetaCyc_GJXR_1785_MONOMER or MetaCyc_GJXR_1969_MONOMER or MetaCyc_GJXR_2215_MONOMER or MetaCyc_GJXR_2549_MONOMER or MetaCyc_GJXR_2640_MONOMER or MetaCyc_GJXR_2985_MONOMER or MetaCyc_GJXR_2996_MONOMER or MetaCyc_GJXR_3002_MONOMER or MetaCyc_GJXR_3004_MONOMER or MetaCyc_GJXR_3152_MONOMER or MetaCyc_GJXR_3617_MONOMER or MetaCyc_GJXR_3619_MONOMER or MetaCyc_GJXR_3666_MONOMER or MetaCyc_GJXR_3914_MONOMER.
- diphosphate(3-) + AMP + a 3-methyl-branched 2,3,4-saturated fatty acyl-CoA <-> CoA + ATP + a 3-methyl-branched 2,3,4-saturated fatty acid in the intracellular. MNXR64141_i (EC 6.2.1.-), encoded by MetaCyc_GJXR_39_MONOMER or MetaCyc_GJXR_106_MONOMER or MetaCyc_GJXR_126_MONOMER or MetaCyc_GJXR_175_MONOMER or MetaCyc_GJXR_223_MONOMER or MetaCyc_GJXR_280_MONOMER or MetaCyc_GJXR_417_MONOMER or MetaCyc_GJXR_571_MONOMER or MetaCyc_GJXR_888_MONOMER or MetaCyc_GJXR_1105_MONOMER or MetaCyc_GJXR_1236_MONOMER or MetaCyc_GJXR_1242_MONOMER or MetaCyc_GJXR_1255_MONOMER or MetaCyc_GJXR_1400_MONOMER or MetaCyc_GJXR_1482_MONOMER or MetaCyc_GJXR_1567_MONOMER or MetaCyc_GJXR_1575_MONOMER or MetaCyc_GJXR_1596_MONOMER or MetaCyc_GJXR_1716_MONOMER or MetaCyc_GJXR_1785_MONOMER or MetaCyc_GJXR_1969_MONOMER or MetaCyc_GJXR_2215_MONOMER or MetaCyc_GJXR_2549_MONOMER or MetaCyc_GJXR_2640_MONOMER or MetaCyc_GJXR_2985_MONOMER or MetaCyc_GJXR_2996_MONOMER or MetaCyc_GJXR_3002_MONOMER or MetaCyc_GJXR_3004_MONOMER or MetaCyc_GJXR_3152_MONOMER or MetaCyc_GJXR_3617_MONOMER or MetaCyc_GJXR_3619_MONOMER or MetaCyc_GJXR_3666_MONOMER or MetaCyc_GJXR_3914_MONOMER.
- diphosphate(3-) + AMP + linoleoyl-CoA(4-) <-> CoA + linoleate + ATP in the intracellular. MNXR2015_i (EC 6.2.1.3), encoded by MetaCyc_GJXR_39_MONOMER or MetaCyc_GJXR_106_MONOMER or MetaCyc_GJXR_126_MONOMER or MetaCyc_GJXR_175_MONOMER or MetaCyc_GJXR_223_MONOMER or MetaCyc_GJXR_280_MONOMER or MetaCyc_GJXR_417_MONOMER or MetaCyc_GJXR_571_MONOMER or MetaCyc_GJXR_888_MONOMER or MetaCyc_GJXR_1105_MONOMER or MetaCyc_GJXR_1236_MONOMER or MetaCyc_GJXR_1242_MONOMER or MetaCyc_GJXR_1255_MONOMER or MetaCyc_GJXR_1400_MONOMER or MetaCyc_GJXR_1482_MONOMER or MetaCyc_GJXR_1567_MONOMER or MetaCyc_GJXR_1575_MONOMER or MetaCyc_GJXR_1596_MONOMER or MetaCyc_GJXR_1716_MONOMER or MetaCyc_GJXR_1785_MONOMER or MetaCyc_GJXR_1969_MONOMER or MetaCyc_GJXR_2215_MONOMER or MetaCyc_GJXR_2549_MONOMER or MetaCyc_GJXR_2640_MONOMER or MetaCyc_GJXR_2985_MONOMER or MetaCyc_GJXR_2996_MONOMER or MetaCyc_GJXR_3002_MONOMER or MetaCyc_GJXR_3004_MONOMER or MetaCyc_GJXR_3152_MONOMER or MetaCyc_GJXR_3617_MONOMER or MetaCyc_GJXR_3619_MONOMER or MetaCyc_GJXR_3666_MONOMER or MetaCyc_GJXR_3914_MONOMER.
- a 2-methyl branched 2,3,4-saturated fatty acid: + CoA + ATP <-> a 2-methyl branched 2,3,4-saturated fatty acyl-CoA: + diphosphate(3-) + AMP in the intracellular. RXN66-483, encoded by MetaCyc_GJXR_39_MONOMER or MetaCyc_GJXR_106_MONOMER or MetaCyc_GJXR_126_MONOMER or MetaCyc_GJXR_175_MONOMER or MetaCyc_GJXR_223_MONOMER or MetaCyc_GJXR_280_MONOMER or MetaCyc_GJXR_417_MONOMER or MetaCyc_GJXR_571_MONOMER or MetaCyc_GJXR_888_MONOMER or MetaCyc_GJXR_1105_MONOMER or MetaCyc_GJXR_1236_MONOMER or MetaCyc_GJXR_1242_MONOMER or MetaCyc_GJXR_1255_MONOMER or MetaCyc_GJXR_1400_MONOMER or MetaCyc_GJXR_1482_MONOMER or MetaCyc_GJXR_1567_MONOMER or MetaCyc_GJXR_1575_MONOMER or MetaCyc_GJXR_1596_MONOMER or MetaCyc_GJXR_1716_MONOMER or MetaCyc_GJXR_1785_MONOMER or MetaCyc_GJXR_1969_MONOMER or MetaCyc_GJXR_2215_MONOMER or MetaCyc_GJXR_2549_MONOMER or MetaCyc_GJXR_2640_MONOMER or MetaCyc_GJXR_2985_MONOMER or MetaCyc_GJXR_2996_MONOMER or MetaCyc_GJXR_3002_MONOMER or MetaCyc_GJXR_3004_MONOMER or MetaCyc_GJXR_3152_MONOMER or MetaCyc_GJXR_3617_MONOMER or MetaCyc_GJXR_3619_MONOMER or MetaCyc_GJXR_3666_MONOMER or MetaCyc_GJXR_3914_MONOMER.
- H(+) + a 1,2-diacylglycerol-3-phosphate + CTP(3-) <-> diphosphate(3-) + a CDP-2,3,4-saturated-diacylglycerol in the intracellular. MNXR63932_i (EC 2.7.7.41), encoded by MetaCyc_GJXR_2935_MONOMER.
- diphosphate(3-) + AMP + a (R)-2-hydroxy straight chain 2,3,4-saturated fatty acyl CoA <-> CoA + ATP + a (R)-2-hydroxy straight chain 2,3,4-saturated fatty acid in the intracellular. MNXR64146_i (EC 6.2.1.-), no gene assigned.
- a biotinylated [BCCP monomer] + diphosphate(3-) + AMP <-> a [biotin-carboxyl-carrier protein monomer] + ATP + biotin in the intracellular. MNXR20176_i (EC 6.3.4.15), no gene assigned.
- thioredoxin + biotinate sulfoxide <-> thioredoxin disulfide + H2O + biotin in the intracellular. MNXR63936_i (EC 1.-.-.-), encoded by MetaCyc_GJXR_1497_MONOMER.
- thioredoxin <-> thioredoxin disulfide + 2 e(-) in the intracellular. MNXR64198_i, no gene assigned.
- thioredoxin + a protein-L-methionine-(S)-S-oxide <-> thioredoxin disulfide + H2O + L-methionine zwitterion in the intracellular. MNXR63596_i (EC 1.8.4.11), encoded by MetaCyc_GJXR_146_MONOMER.
- thioredoxin + a protein-L-methionine-(R)-S-oxide <-> thioredoxin disulfide + H2O + L-methionine zwitterion in the intracellular. MNXR61474_i (EC 1.8.4.12), encoded by MetaCyc_GJXR_146_MONOMER.
- H2O + a protein with N-terminal methionine <-> L-methionine zwitterion + a peptide in the intracellular. MNXR61744_i (EC 3.4.11.18), encoded by MetaCyc_GJXR_763_MONOMER or MetaCyc_GJXR_2915_MONOMER.
- H2O + a 5-oxoprolyl-peptide <-> a peptide + 5-oxo-L-prolinate in the intracellular. MNXR61767_i (EC 3.4.19.3, 3.4.19.6), encoded by MetaCyc_GJXR_333_MONOMER.
- 5-L-glutamyl amino acid + a peptide <-> a (5-L-glutamyl)-L-peptide + an L-amino acid in the intracellular. MNXR61958_i (EC 2.3.2.2), encoded by MetaCyc_GJXR_2427_MONOMER.
- L-ornithinium(1+) + a 2-oxocarboxylate <-> L-glutamic 5-semialdehyde zwitterion + an L-amino acid in the intracellular. L-Ornithine:2-oxo-acid aminotransferase (EC 2.6.1.13), encoded by MetaCyc_GJXR_2359_MONOMER or MetaCyc_GJXR_2360_MONOMER.
- H2O + a peptide <-> an L-amino acid + a peptide in the intracellular. MNXR61739_i (EC 3.4.11.1, 3.4.11.14, 3.4.11.16, 3.4.11.9, 3.4.16.5, 3.4.17.1, 3.4.17.18, 3.4.17.19), encoded by MetaCyc_GJXR_2241_MONOMER.
- L-proline + an L-amino acid <-> a dipeptide with proline at carboxy terminal + H2O in the intracellular. MNXR36926_i (EC 3.4.13.9), encoded by MetaCyc_GJXR_2117_MONOMER.
- H2O + a O-sialoglycoprotein <-> a peptide in the intracellular. MNXR61809_i (EC 3.4.24.57), encoded by MetaCyc_GJXR_3530_MONOMER.
- H2O + peptidoglycan <-> N-acetylmuramate + a peptide in the intracellular. MNXR61806_i (EC 3.4.24.32, 3.5.1.28), encoded by MetaCyc_GJXR_4022_MONOMER.
- protein polypeptide chain <-> a peptide in the intracellular. MNXR61742_i (EC 3.4.11.15, 3.4.11.20, 3.4.11.21, 3.4.11.3, 3.4.11.6, 3.4.18.1, 3.4.21.-, 3.4.21.1, 3.4.21.10, 3.4.21.100, 3.4.21.102, 3.4.21.103, 3.4.21.106, 3.4.21.107, 3.4.21.108, 3.4.21.109, 3.4.21.112, 3.4.21.117, 3.4.21.118, 3.4.21.12, 3.4.21.19, 3.4.21.2, 3.4.21.20, 3.4.21.25, 3.4.21.26, 3.4.21.3, 3.4.21.34, 3.4.21.35, 3.4.21.36, 3.4.21.37, 3.4.21.39, 3.4.21.4, 3.4.21.48, 3.4.21.49, 3.4.21.50, 3.4.21.53, 3.4.21.57, 3.4.21.59, 3.4.21.61, 3.4.21.62, 3.4.21.63, 3.4.21.64, 3.4.21.65, 3.4.21.66, 3.4.21.67, 3.4.21.70, 3.4.21.71, 3.4.21.76, 3.4.21.78, 3.4.21.79, 3.4.21.80, 3.4.21.81, 3.4.21.82, 3.4.21.90, 3.4.21.91, 3.4.21.92, 3.4.21.93, 3.4.21.94, 3.4.21.96, 3.4.21.97, 3.4.21.99, 3.4.22.1, 3.4.22.10, 3.4.22.15, 3.4.22.16, 3.4.22.2, 3.4.22.25, 3.4.22.27, 3.4.22.3, 3.4.22.30, 3.4.22.31, 3.4.22.32, 3.4.22.33, 3.4.22.34, 3.4.22.35, 3.4.22.37, 3.4.22.38, 3.4.22.39, 3.4.22.41, 3.4.22.42, 3.4.22.43, 3.4.22.44, 3.4.22.46, 3.4.22.47, 3.4.22.48, 3.4.22.50, 3.4.22.51, 3.4.22.52, 3.4.22.6, 3.4.22.67, 3.4.22.7, 3.4.22.8, 3.4.23.1, 3.4.23.12, 3.4.23.16, 3.4.23.18, 3.4.23.19, 3.4.23.2, 3.4.23.20, 3.4.23.21, 3.4.23.22, 3.4.23.23, 3.4.23.24, 3.4.23.25, 3.4.23.26, 3.4.23.28, 3.4.23.29, 3.4.23.3, 3.4.23.30, 3.4.23.31, 3.4.23.32, 3.4.23.34, 3.4.23.40, 3.4.23.41, 3.4.23.42, 3.4.23.44, 3.4.23.47, 3.4.23.49, 3.4.23.5, 3.4.24.1, 3.4.24.11, 3.4.24.12, 3.4.24.15, 3.4.24.17, 3.4.24.18, 3.4.24.20, 3.4.24.21, 3.4.24.22, 3.4.24.23, 3.4.24.24, 3.4.24.25, 3.4.24.26, 3.4.24.27, 3.4.24.28, 3.4.24.29, 3.4.24.30, 3.4.24.31, 3.4.24.33, 3.4.24.34, 3.4.24.35, 3.4.24.36, 3.4.24.37, 3.4.24.38, 3.4.24.39, 3.4.24.40, 3.4.24.41, 3.4.24.42, 3.4.24.43, 3.4.24.44, 3.4.24.45, 3.4.24.46, 3.4.24.47, 3.4.24.48, 3.4.24.49, 3.4.24.50, 3.4.24.51, 3.4.24.52, 3.4.24.53, 3.4.24.54, 3.4.24.6, 3.4.24.60, 3.4.24.61, 3.4.24.62, 3.4.24.63, 3.4.24.65, 3.4.24.66, 3.4.24.67, 3.4.24.69, 3.4.24.72, 3.4.24.73, 3.4.24.74, 3.4.24.78, 3.4.24.81, 3.4.24.83, 3.4.24.85, 3.4.25.1, 5.3.4.1), encoded by MetaCyc_GJXR_304_MONOMER or MetaCyc_GJXR_753_MONOMER or MetaCyc_GJXR_2716_MONOMER or MetaCyc_GJXR_3770_MONOMER or MetaCyc_GJXR_3987_MONOMER or MetaCyc_GJXR_132_MONOMER or MetaCyc_GJXR_1024_MONOMER or MetaCyc_GJXR_1272_MONOMER or MetaCyc_GJXR_3556_MONOMER or MetaCyc_GJXR_3773_MONOMER or MetaCyc_GJXR_2135_MONOMER or MetaCyc_GJXR_2136_MONOMER.
- H2O + protein polypeptide chain <-> a peptide in the intracellular. MNXR61807_i (EC 3.4.24.-, 3.4.24.55, 3.4.24.76, 3.4.24.77), encoded by MetaCyc_GJXR_304_MONOMER or MetaCyc_GJXR_753_MONOMER or MetaCyc_GJXR_2716_MONOMER or MetaCyc_GJXR_3770_MONOMER or MetaCyc_GJXR_3987_MONOMER.
- oligopeptide <-> a peptide in the intracellular. MNXR61783_i (EC 3.4.21.83, 3.4.24.16, 3.4.24.70), encoded by MetaCyc_GJXR_304_MONOMER or MetaCyc_GJXR_753_MONOMER or MetaCyc_GJXR_813_MONOMER or MetaCyc_GJXR_2716_MONOMER or MetaCyc_GJXR_3770_MONOMER or MetaCyc_GJXR_3987_MONOMER.
- H2O + a peptide with a leader sequence <-> a leader sequence + a peptide in the intracellular. MNXR61786_i (EC 3.4.21.89), encoded by MetaCyc_GJXR_2957_MONOMER.
- H(+) + 2 phosphate <-> diphosphate(3-) + H2O in the intracellular. diphosphate phosphohydrolase (EC 3.6.1.1), encoded by MetaCyc_GJXR_3727_MONOMER.
- 2 H(+) + diphosphate(3-) + AMP + a [tRNAIle2]-2-lysidine34 <-> a [tRNAIle2]-cytidine34 + ATP + L-lysinium(1+) in the intracellular. MNXR63196_i (EC 6.3.4.19), encoded by MetaCyc_GJXR_3724_MONOMER.
- H2O + thiamine(1+) monophosphate(2-) <-> thiamine(1+) + phosphate in the intracellular. MNXR5047_i (EC 3.1.3.2), encoded by MetaCyc_GJXR_3415_MONOMER.
- 2 H(+) + 2 superoxide <-> hydrogen peroxide + dioxygen in the intracellular. superoxide:superoxide oxidoreductase (EC 1.15.1.1), encoded by MetaCyc_GJXR_446_MONOMER or MetaCyc_GJXR_3961_MONOMER.
- H2O + dioxygen + a D-amino acid <-> NH4(+) + hydrogen peroxide + a 2-oxocarboxylate in the intracellular. D-Amino-acid:oxygen oxidoreductase (deaminating) (EC 1.4.3.2, 1.4.3.3), encoded by MetaCyc_GJXR_1949_MONOMER.
- 4 H(+) + H2O + 4 porphobilinogen(1-) <-> 4 H(+) + 4 NH4(+) + hydroxymethylbilane in the intracellular. MNXR37222_i (EC 2.5.1.61), encoded by MetaCyc_GJXR_528_MONOMER.
- H2O + uroporphyrinogen III(8-) <-> hydroxymethylbilane in the intracellular. MNXR32575_i (EC 4.2.1.75), encoded by MetaCyc_GJXR_270_MONOMER.
- H2O + monocarboxylic acid amide <-> H(+) + NH4(+) + fatty acid anion in the intracellular. Monocarboxylic acid amide amidohydrolase (EC 3.5.1.4), encoded by MetaCyc_GJXR_1311_MONOMER or MetaCyc_GJXR_2395_MONOMER or MetaCyc_GJXR_2942_MONOMER or MetaCyc_GJXR_3238_MONOMER or MetaCyc_GJXR_3411_MONOMER or MetaCyc_GJXR_3487_MONOMER.
- H(+) + fatty acid anion + phosphate <-> acyl monophosphate + H2O in the intracellular. Acyl phosphate phosphohydrolase (EC 3.6.1.7), encoded by MetaCyc_GJXR_2977_MONOMER.
- H2O + an N-acylated aliphatic-L-amino acid <-> fatty acid anion + an aliphatic L-amino acid in the intracellular. MNXR61872_i (EC 3.5.1.14), encoded by MetaCyc_GJXR_3410_MONOMER.
- pyrazinecarboxamide + H2O <-> pyrazine-2-carboxylate + NH4(+) in the intracellular. MNXR57681_i (EC 3.5.1.-, 3.5.1.19), encoded by MetaCyc_GJXR_2070_MONOMER.
- N-acetylmuramoyl-L-alanyl-D-isoglutaminyl-N-(β-D-asparatyl)-L-lysyl-D-alanine-diphosphoundecaprenyl-N-acetylglucosamine + NH4(+) <-> N-acetylmuramoyl-L-alanyl-D-isoglutaminyl-N-(β-D-asparaginyl)-L-lysyl-D-alanine-diphosphoundecaprenyl-N-acetylglucosamine + H2O in the intracellular. MNXR21402_i, no gene assigned.
- H(+) + a peptidoglycan dimer (tetrapeptide) + Undecaprenyl diphosphate <-> 2 N-acetylmuramoyl-L-alanyl-D-isoglutaminyl-N-(β-D-asparaginyl)-L-lysyl-D-alanine-diphosphoundecaprenyl-N-acetylglucosamine in the intracellular. MNXR62355_i (EC 2.4.1.129), no gene assigned.
- H(+) + N-acetylmuramoyl-L-alanyl-D-glutamyl-L-lysyl-D-alanine-diphosphoundecaprenyl-N-acetylglucosamine + NH4(+) <-> H(+) + N-acetylmuramoyl-L-alanyl-D-isoglutaminyl-L-lysyl-D-alanyl-diphosphoundecaprenyl-N-acetylglucosamine + H2O in the intracellular. MNXR21404_i, no gene assigned.
- H(+) + N-acetylmuramoyl-L-alanyl-D-isoglutaminyl-N-(β-D-asparatyl)-L-lysyl-D-alanine-diphosphoundecaprenyl-N-acetylglucosamine + ADP + phosphate <-> N-acetylmuramoyl-L-alanyl-D-isoglutaminyl-L-lysyl-D-alanyl-diphosphoundecaprenyl-N-acetylglucosamine + ATP + D-aspartate(1-) in the intracellular. MNXR21403_i (EC 6.3.1.12), no gene assigned.
- a 7,8-dihydroxy-long-chain acyl-[acp]: + dioxygen + a reduced flavodoxin <-> 7-oxoheptanoyl-[acyl-carrier-protein]: + an n-alkanal + 2 H2O + an oxidized flavodoxin in the intracellular. RXN-13991, no gene assigned.
- acyl-[acyl-carrier protein] + 2 a reduced flavodoxin + 3 dioxygen <-> a pimelyl-[acp] + an n-alkanal + 2 an oxidized flavodoxin + 3 H2O + H(+) in the intracellular. RXN-13834, no gene assigned.
- H(+) + a pimelyl-[acp] + methanol <-> a pimelyl-[acp] methyl ester + H2O in the intracellular. MNXR21513_i (EC 3.1.1.85), no gene assigned.
- H(+) + an enoylpimelyl-[acp] methyl ester + NADPH <-> a pimelyl-[acp] methyl ester + NADP(+) in the intracellular. MNXR21512_i (EC 1.3.1.10), no gene assigned.
- H(+) + a 3-oxo-petroslinoyl-[acp] + NADPH <-> a (R)-3-hydroxypetroselinoyl-[acp] + NADP(+) in the intracellular. MNXR23888_i (EC 1.1.1.100), encoded by MetaCyc_GJXR_252_MONOMER or MetaCyc_GJXR_1406_MONOMER or MetaCyc_GJXR_1539_MONOMER.
- a petrosel-2-enoyl-[acp] + H2O <-> a (R)-3-hydroxypetroselinoyl-[acp] in the intracellular. MNXR23889_i (EC 4.2.1.-), no gene assigned.
- H(+) + a 3-oxo-glutaryl-[acp] methyl ester + NADPH <-> a 3R-hydroxyglutaryl-[acp] methyl ester + NADP(+) in the intracellular. MNXR21506_i (EC 1.1.1.100), encoded by MetaCyc_GJXR_252_MONOMER or MetaCyc_GJXR_1406_MONOMER or MetaCyc_GJXR_1539_MONOMER.
- a 3R-hydroxyglutaryl-[acp] methyl ester <-> an enoylglutaryl-[acp] methyl ester + H2O in the intracellular. MNXR21507_i (EC 4.2.1.59), no gene assigned.
- H(+) + a cis-delta11-3-oxo-C30:1-[acp] + NADPH <-> a cis-delta11-3-hydroxyC30:1-[acp] + NADP(+) in the intracellular. MNXR64021_i (EC 1.1.1.100), encoded by MetaCyc_GJXR_252_MONOMER or MetaCyc_GJXR_1406_MONOMER or MetaCyc_GJXR_1539_MONOMER.
- a cis-delta11-3-hydroxyC30:1-[acp] <-> a trans-delta2-cis-delta11-C30:2-[acp] + H2O in the intracellular. MNXR24455_i, no gene assigned.
- H(+) + a 3-oxo-cis-vaccenoyl-[acp] + NADPH <-> a (R)-3-hydroxy-cis-vaccenoyl-[acp] + NADP(+) in the intracellular. MNXR23892_i (EC 1.1.1.100), encoded by MetaCyc_GJXR_252_MONOMER or MetaCyc_GJXR_1406_MONOMER or MetaCyc_GJXR_1539_MONOMER.
- a (R)-3-hydroxy-cis-vaccenoyl-[acp] <-> a cis-vaccen-2-enoyl-[acp] + H2O in the intracellular. MNXR23893_i (EC 4.2.1.59), no gene assigned.
- H(+) + a 3-oxo-cis-Δ7-tetradecenoyl-[acp] + NADPH <-> a 3R-hydroxy cis Δ7-tetradecenoyl-[acp] + NADP(+) in the intracellular. MNXR20965_i (EC 1.1.1.100), encoded by MetaCyc_GJXR_252_MONOMER or MetaCyc_GJXR_1406_MONOMER or MetaCyc_GJXR_1539_MONOMER.
- a 3R-hydroxy cis Δ7-tetradecenoyl-[acp] <-> a trans-Δ3-cis-Δ7-tetradecenoyl-[acp] + H2O in the intracellular. MNXR20966_i (EC 4.2.1.59), no gene assigned.
- H(+) + a cis,cis-delta11,29-3-oxo-C48:2-[acp] + NADPH <-> a cis,cis-delta11,29-3-hydroxy C48:2-[acp] + NADP(+) in the intracellular. MNXR64085_i (EC 1.1.1.100), encoded by MetaCyc_GJXR_252_MONOMER or MetaCyc_GJXR_1406_MONOMER or MetaCyc_GJXR_1539_MONOMER.
- a cis,cis-delta11,29-3-hydroxy C48:2-[acp] <-> a trans-delta2-cis,cis-delta11,29-C48:3-[acp] + H2O in the intracellular. MNXR24584_i, no gene assigned.
- H(+) + a 3-oxo-pimelyl-[acp] methyl ester + NADPH <-> a 3R-hydroxypimelyl-[acp] methyl ester + NADP(+) in the intracellular. MNXR21510_i (EC 1.1.1.100), encoded by MetaCyc_GJXR_252_MONOMER or MetaCyc_GJXR_1406_MONOMER or MetaCyc_GJXR_1539_MONOMER.
- a 3R-hydroxypimelyl-[acp] methyl ester <-> an enoylpimelyl-[acp] methyl ester + H2O in the intracellular. MNXR21511_i (EC 4.2.1.59), no gene assigned.
- H(+) + a 3-oxo-cis-Δ9-hexadecenoyl-[acp] + NADPH <-> a 3R-hydroxy cis Δ9-hexadecenoyl-[acp] + NADP(+) in the intracellular. MNXR20969_i (EC 1.1.1.100), no gene assigned.
- a 3R-hydroxy cis Δ9-hexadecenoyl-[acp] <-> a trans-Δ3-cis-Δ9-hexadecenoyl-[acp] + H2O in the intracellular. MNXR20970_i (EC 4.2.1.59), no gene assigned.
- H(+) + NADPH + 3-oxo-eicosatrienoyl-CoA <-> NADP(+) + 3-hydroxy-eicosatrienoyl-CoA in the intracellular. MNXR62733_i (EC 1.1.1.100), encoded by MetaCyc_GJXR_252_MONOMER or MetaCyc_GJXR_1406_MONOMER or MetaCyc_GJXR_1539_MONOMER.
- H(+) + NADPH + 3-oxo-docosapentaenoyl-CoA <-> NADP(+) + 3-hydroxy-docosapentaenoyl-CoA in the intracellular. MNXR62989_i (EC 1.1.1.100), encoded by MetaCyc_GJXR_252_MONOMER or MetaCyc_GJXR_1406_MONOMER or MetaCyc_GJXR_1539_MONOMER.
- glycolaldehyde + H(+) + NADPH <-> ethylene glycol + NADP(+) in the intracellular. RXN-14023, encoded by MetaCyc_GJXR_156_MONOMER or MetaCyc_GJXR_231_MONOMER or MetaCyc_GJXR_232_MONOMER or MetaCyc_GJXR_473_MONOMER or MetaCyc_GJXR_800_MONOMER or MetaCyc_GJXR_2912_MONOMER.
- H(+) + H(+) + apo-4'-lycopenoate + NADPH <-> apo-4'-lycopenal + H2O + NADP(+) in the intracellular. MNXR62516_i (EC 1.2.1.-), encoded by MetaCyc_GJXR_156_MONOMER or MetaCyc_GJXR_231_MONOMER or MetaCyc_GJXR_232_MONOMER or MetaCyc_GJXR_473_MONOMER or MetaCyc_GJXR_800_MONOMER or MetaCyc_GJXR_2912_MONOMER.
- a 3-oxo-cerotoyl-[acp] + NADPH <-> a (R)-3-hydroxycerotoyl-[acp] + NADP(+) in the intracellular. MNXR20821_i (EC 2.3.1.-), no gene assigned.
- a (R)-3-hydroxycerotoyl-[acp] <-> a trans-hexacos-2-enoyl-[acp] + H2O in the intracellular. MNXR20822_i (EC 2.3.1.-), no gene assigned.
- a 7-hydroxy-long-chain acyl-[acp]: + a reduced flavodoxin + dioxygen <-> a 7,8-dihydroxy-long-chain acyl-[acp]: + an oxidized flavodoxin + H2O in the intracellular. RXN-13836, no gene assigned.
- acyl-[acyl-carrier protein] + a reduced flavodoxin + dioxygen <-> a 7-hydroxy-long-chain acyl-[acp]: + an oxidized flavodoxin + H2O in the intracellular. RXN-13835, no gene assigned.
- H(+) + 2-iminoacetate + hydrogen peroxide <-> glycine + dioxygen in the intracellular. MNXR22261_i (EC 1.4.3.19), encoded by MetaCyc_GJXR_429_MONOMER.
- nitroethane + dioxygen <-> nitrite + acetaldehyde + MNXM9214_i in the intracellular. MNXR19333_i (EC 1.13.12.16), encoded by MetaCyc_GJXR_2830_MONOMER.
- H(+) + NADH(2-) + an [apo BCAA dehydrogenase E2 protein] N6-lipoyl-L-lysine <-> an [apo BCAA dehydrogenase E2 protein] N6-dihydrolipoyl-L-lysine + NAD(+) in the intracellular. MNXR22918_i (EC 1.8.1.4), no gene assigned.
- H(+) + NADH(2-) + lipoamide <-> (R)-dihydrolipoamide + NAD(+) in the intracellular. Dihydrolipoamide:NAD+ oxidoreductase (EC 1.8.1.4), encoded by MetaCyc_GJXR_477_MONOMER or MetaCyc_GJXR_3373_MONOMER or MetaCyc_GJXR_3408_MONOMER.
- H(+) + isobutyryl-CoA + FAD <-> H(+) + FADH2 + methylacrylyl-CoA in the intracellular. MNXR62024_i (EC 1.3.8.-), encoded by MetaCyc_GJXR_1012_MONOMER.
- H2O + methylacrylyl-CoA <-> 3-hydroxy-2-methylpropanoyl-CoA(4-) in the intracellular. MNXR62029_i (EC 4.2.1.17), encoded by MetaCyc_GJXR_470_MONOMER or MetaCyc_GJXR_655_MONOMER or MetaCyc_GJXR_701_MONOMER or MetaCyc_GJXR_703_MONOMER or MetaCyc_GJXR_941_MONOMER or MetaCyc_GJXR_1011_MONOMER or MetaCyc_GJXR_1117_MONOMER or MetaCyc_GJXR_1118_MONOMER or MetaCyc_GJXR_1187_MONOMER or MetaCyc_GJXR_1192_MONOMER or MetaCyc_GJXR_1193_MONOMER or MetaCyc_GJXR_1527_MONOMER or MetaCyc_GJXR_1979_MONOMER or MetaCyc_GJXR_2527_MONOMER or MetaCyc_GJXR_2723_MONOMER or MetaCyc_GJXR_2882_MONOMER or MetaCyc_GJXR_3100_MONOMER or MetaCyc_GJXR_3486_MONOMER or MetaCyc_GJXR_3620_MONOMER or MetaCyc_GJXR_3655_MONOMER or MetaCyc_GJXR_3886_MONOMER.
- H(+) + CoA + 3-hydroxy-2-isobutyrate <-> 3-hydroxy-2-methylpropanoyl-CoA(4-) + H2O in the intracellular. 3-Hydroxy-2-methylpropanoyl-CoA hydrolase (EC 3.1.2.4), encoded by MetaCyc_GJXR_1118_MONOMER.
- H2O + cis-aconitate(3-) <-> D-threo-isocitrate(3-) in the intracellular. MNXR444_i (EC 4.2.1.3), encoded by MetaCyc_GJXR_1531_MONOMER.
- citrate <-> D-threo-isocitrate(3-) in the intracellular. RXN-14047, encoded by MetaCyc_GJXR_1531_MONOMER.
- acetoacetate + butanoyl-CoA <-> butyrate + acetoacetyl-CoA in the intracellular. MNXR61623_i (EC 2.8.3.9), no gene assigned.
- H(+) + alpha,alpha-trehalose 6-phosphate(2-) + ADP <-> alpha-D-glucose 6-phosphate(2-) + ADP-D-glucose in the intracellular. MNXR22870_i (EC 2.4.1.-), encoded by MetaCyc_GJXR_3595_MONOMER.
- H(+) + S-adenosyl-L-homocysteine + a phospholipid cyclopropane fatty acid <-> a phospholipid olefinic fatty acid + S-adenosyl-L-methionine in the intracellular. S-Adenosyl-L-methionine:unsaturated-phospholipid methyltransferase (cyclizing) (EC 2.1.1.79), encoded by MetaCyc_GJXR_461_MONOMER or MetaCyc_GJXR_521_MONOMER or MetaCyc_GJXR_3502_MONOMER or MetaCyc_GJXR_3826_MONOMER.
- S-adenosyl-L-homocysteine + a methylated methyl acceptor <-> S-adenosyl-L-methionine + a demethylated methyl acceptor in the intracellular. MNXR49698_i (EC 2.1.1.-), no gene assigned.
- H(+) + HSO(3)(-) <-> HSO(3)(-) in the intracellular. MNXR23192_i, no gene assigned.
- H2O + 3-β-hydroxyandrost-5-en-17-one 3-sulfate <-> 3 H(+) + dehydroepiandrosterone + sulfate in the intracellular. MNXR38070_i (EC 3.1.6.2), encoded by MetaCyc_GJXR_691_MONOMER or MetaCyc_GJXR_740_MONOMER or MetaCyc_GJXR_3369_MONOMER or MetaCyc_GJXR_3404_MONOMER.
- H(+) + phenol + sulfate <-> aryl sulfate + H2O in the intracellular. aryl-sulfate sulfohydrolase (EC 3.1.6.1), encoded by MetaCyc_GJXR_309_MONOMER or MetaCyc_GJXR_691_MONOMER or MetaCyc_GJXR_740_MONOMER or MetaCyc_GJXR_3369_MONOMER or MetaCyc_GJXR_3404_MONOMER.
- pyruvate + hydroxylamine <-> H2O + pyruvate oxime in the intracellular. MNXR22557_i, no gene assigned.
- a polycistronic tRNA precursor <-> a polycistronic tRNA precursor + a tRNA precursor with a 5' extension and a long 3' trailer in the intracellular. MNXR24306_i (EC 3.1.26.12), encoded by MetaCyc_GJXR_1395_MONOMER or MetaCyc_GJXR_2442_MONOMER or MetaCyc_GJXR_2483_MONOMER.
- H2O + bromochloromethane <-> 2 H(+) + Cl(-) + formaldehyde + bromide in the intracellular. Bromochloromethane halidohydrolase (EC 3.8.1.1), encoded by MetaCyc_GJXR_1873_MONOMER or MetaCyc_GJXR_2327_MONOMER or MetaCyc_GJXR_2629_MONOMER.
- 2 H2O + formaldehyde <-> methanol + hydrogen peroxide in the intracellular. methanol:hydrogen-peroxide oxidoreductase (EC 1.11.1.21, 1.11.1.6, 1.11.1.7), encoded by BCGMEX_1928c.
- H(+) + methanol + indole-3-acetate <-> methyl indole-3-acetate + H2O in the intracellular. MNXR21002_i (EC 3.1.1.1), encoded by MetaCyc_GJXR_2072_MONOMER or MetaCyc_GJXR_2525_MONOMER.
- H2O + methyl (-)-jasmonate <-> H(+) + methanol + jasmonate in the intracellular. MNXR62209_i (EC 3.1.1.1), encoded by MetaCyc_GJXR_2072_MONOMER or MetaCyc_GJXR_2525_MONOMER.
- H(+) + methanol + salicylate <-> methyl salicylate + H2O in the intracellular. MNXR24752_i (EC 3.1.1.1), encoded by MetaCyc_GJXR_2072_MONOMER or MetaCyc_GJXR_2525_MONOMER.
- (6R)-5,10-methylenetetrahydrofolate + H2O <-> formaldehyde + (6S)-5,6,7,8-tetrahydrofolate in the intracellular. R09093, no gene assigned.
- formaldehyde + mycothiol <-> S-(hydroxymethyl)mycothiol in the intracellular. MNXR22760_i (EC 1.1.1.306), no gene assigned.
- (6S)-5,6,7,8-tetrahydrofolate + N-formylmethionyl-tRNA(fMet) <-> 10-formyltetrahydrofolate(2-) + L-methionyl-tRNA(fMet) in the intracellular. MNXR62026_i (EC 2.1.2.9), encoded by MetaCyc_GJXR_1461_MONOMER.
- H(+) + mycothiol-bimane conjugate + bromide <-> monobromobimane + mycothiol in the intracellular. MNXR24409_i, no gene assigned.
- a DsrC protein with an intramolecular disulfide bond + hydrogen sulfide <-> [DsrC] persulfide in the intracellular. MNXR37478_i, no gene assigned.
- sn-glycerol 1-phosphate(2-) + a diacylglycerol prolipoprotein <-> a prolipoprotein + sn-glycerol 3-phosphate(2-) in the intracellular. MNXR63856_i, encoded by MetaCyc_GJXR_1646_MONOMER.
- O-phosphonato-L-homoserine(2-) + L-cysteine zwitterion <-> L-cystathionine dizwitterion + phosphate in the intracellular. MNXR20243_i (EC 2.5.1.-), encoded by MetaCyc_GJXR_1126_MONOMER.
- (5-hydroxyindol-3-yl)acetaldehyde + L-cysteine zwitterion <-> 5-hydroxyindole thiazolidine carboxylate + H2O in the intracellular. MNXR21031_i, no gene assigned.
- H(+) + an aminated amine donor + 3-[(1S)-cyclohex-3-en-1-yl)]-2-oxopropanoate <-> L-3-cyclohex-2'-enylalanine + a deaminated amine donor in the intracellular. MNXR62456_i (EC 2.6.1.-), no gene assigned.
- H(+) + an aminated amine donor + vanillin <-> vanillylamine + a deaminated amine donor in the intracellular. MNXR63637_i (EC 2.6.1.-), encoded by MetaCyc_GJXR_894_MONOMER or MetaCyc_GJXR_2263_MONOMER or MetaCyc_GJXR_2325_MONOMER or MetaCyc_GJXR_3440_MONOMER or MetaCyc_GJXR_3891_MONOMER.
- 3 H(+) + piperideine + H2O + an aminated amine donor <-> H(+) + cadaverine + a deaminated amine donor in the intracellular. MNXR62223_i (EC 2.6.1.-), encoded by MetaCyc_GJXR_3360_MONOMER or MetaCyc_GJXR_3395_MONOMER.
- isocitrate(3-) <-> citrate in the intracellular. citrate hydroxymutase (EC 4.2.1.3), encoded by BCGMEX_1509c.
- (2S)-2-isopropylmalate(2-) <-> (2R,3S)-3-isopropylmalate(2-) in the intracellular. 3-isopropylmalate dehydratase (EC 4.2.1.33), encoded by BCGMEX_3005c or BCGMEX_3004c or MetaCyc_GJXR_3042_MONOMER or MetaCyc_GJXR_3043_MONOMER.
- glycolaldehyde + 2-amino-6-(hydroxymethyl)-7,8-dihydropteridin-4-ol <-> 7,8-dihydromonapterin in the intracellular. MNXR62226_i (EC 4.1.2.25), encoded by MetaCyc_GJXR_3712_MONOMER.